One subsystem of Model Exported from COBRA Toolbox (emilpaulitz/PCM), a genome-scale metabolic model of an organism or community that the file does not name: 11 reactions and 78 genes.

1. D-Fructose-1,6-bisphosphate 1-phosphohydrolase, EC 3.1.3.11
   H2O, water + Fructose 1,6-bisphosphate → Orthophosphate + 2 H+, proton + D-Fructose 6-phosphate  (chloroplast)
   Genes: LOC107784539 or LOC107784541 or LOC107784747 or LOC107792237 or LOC107815643 or LOC107819549 or lcl_NW_015811515.1_prot_XP_016496744.1_10934 or lcl_NW_015911433.1_prot_XP_016461409.1_54733 or lcl_NW_015920850.1_prot_XP_016469916.1_62416

2. D-glyceraldehyde-3-phosphate:NADP+ oxidoreductase (phosphorylating), EC 1.2.1.13, 1.2.1.59
   NADPH + H+, proton + 3-Phospho-D-glyceroyl phosphate → NADP+ + Orthophosphate + Glyceraldehyde 3-phosphate  (chloroplast)
   Genes: ((lcl_NW_015787321.1_prot_XP_016453026.1_49 or lcl_NW_015905879.1_prot_XP_016456146.1_50011) and (lcl_NW_015790612.1_prot_XP_016502621.1_1536 or lcl_NW_015887392.1_prot_XP_016441750.1_37081 or lcl_NW_015927055.1_prot_XP_016474956.1_66932 or lcl_NW_015927055.1_prot_XP_016474958.1_66933 or lcl_NW_015933715.1_prot_XP_016479929.1_71419)) or ((lcl_NW_015790612.1_prot_XP_016502621.1_1536 or lcl_NW_015887392.1_prot_XP_016441750.1_37081 or lcl_NW_015927055.1_prot_XP_016474956.1_66932 or lcl_NW_015927055.1_prot_XP_016474958.1_66933 or lcl_NW_015933715.1_prot_XP_016479929.1_71419) and (lcl_NW_015787321.1_prot_XP_016453026.1_49 or lcl_NW_015905879.1_prot_XP_016456146.1_50011))

3. D-glyceraldehyde-3-phosphate aldose-ketose-isomerase, EC 5.3.1.1
   Glyceraldehyde 3-phosphate ⇌ Dihydroxyacetone phosphate  (chloroplast)
   Genes: LOC107760622 or LOC107769721 or LOC107806500 or lcl_NW_015885035.1_prot_XP_016439038.1_34636 or lcl_NW_015942802.1_prot_XP_016486151.1_77016

4. D-fructose-1,6-bisphosphate D-glyceraldehyde-3-phosphate-lyase (glycerone-phosphate-forming), EC 4.1.2.13
   Fructose 1,6-bisphosphate ⇌ 4 H+, proton + Dihydroxyacetone phosphate + Glyceraldehyde 3-phosphate  (chloroplast)
   Genes: LOC107759369 or LOC107771489 or LOC107791431 or LOC107797422 or LOC107807065 or LOC107823486 or LOC107824494 or LOC107829473 or lcl_NW_015800256.1_prot_XP_016468980.1_6120 or lcl_NW_015834458.1_prot_XP_016505617.1_18939 or lcl_NW_015837797.1_prot_XP_016506759.1_19955 or lcl_NW_015853993.1_prot_XP_016512409.1_25056 or lcl_NW_015866573.1_prot_XP_016432784.1_28995 or lcl_NW_015891546.1_prot_XP_016446340.1_41214 or lcl_NW_015910891.1_prot_XP_016460945.1_54317 or lcl_NW_015928153.1_prot_XP_016475807.1_67704 or lcl_NW_015943878.1_prot_XP_016486839.1_77636

5. D-Fructose 6-phosphate:D-glyceraldehyde-3-phosphate glycolaldehyde transferase, EC 2.2.1.1
   D-Fructose 6-phosphate + Glyceraldehyde 3-phosphate ⇌ 2 H+, proton + Xylulose 5-phosphate + Erythrose 4-phosphate  (chloroplast)
   Genes: LOC107785488 or LOC107797391 or LOC107815905 or lcl_NW_015812182.1_prot_XP_016497043.1_11205 or lcl_NW_015912254.1_prot_XP_016462297.1_55539 or lcl_NW_015928110.1_prot_XP_016475760.1_67659

6. D-Ribulose-5-phosphate 3-epimerase, EC 5.1.3.1
   Ribulose 5-phosphate ⇌ Xylulose 5-phosphate  (chloroplast)
   Genes: LOC107818980 or LOC107831470 or lcl_NW_015820785.1_prot_XP_016500546.1_14365 or lcl_NW_015860736.1_prot_XP_016514719.1_27142

7. sedoheptulose 1,7-bisphosphate D-glyceraldehyde-3-phosphate-lyase, EC 4.1.2.13
   Sedoheptulose 1,7-bisphosphate ⇌ Dihydroxyacetone phosphate + Erythrose 4-phosphate  (chloroplast)
   Genes: LOC107759369 or LOC107771489 or LOC107791431 or LOC107797422 or LOC107807065 or LOC107823486 or LOC107824494 or LOC107829473 or lcl_NW_015800256.1_prot_XP_016468980.1_6120 or lcl_NW_015834458.1_prot_XP_016505617.1_18939 or lcl_NW_015837797.1_prot_XP_016506759.1_19955 or lcl_NW_015853993.1_prot_XP_016512409.1_25056 or lcl_NW_015866573.1_prot_XP_016432784.1_28995 or lcl_NW_015891546.1_prot_XP_016446340.1_41214 or lcl_NW_015910891.1_prot_XP_016460945.1_54317 or lcl_NW_015928153.1_prot_XP_016475807.1_67704 or lcl_NW_015943878.1_prot_XP_016486839.1_77636

8. Sedoheptulose 1,7-bisphosphate 1-phosphohydrolase, EC 3.1.3.11, 3.1.3.37
   H2O, water + Sedoheptulose 1,7-bisphosphate → Orthophosphate + Sedoheptulose 7-phosphate  (chloroplast)
   Genes: LOC107775549 or LOC107779243 or LOC107784539 or LOC107784541 or LOC107784747 or LOC107792237 or LOC107815643 or LOC107816146 or LOC107819549 or LOC107819677 or lcl_NW_015790340.1_prot_XP_016501303.1_1423 or lcl_NW_015812855.1_prot_XP_016497321.1_11461 or lcl_NW_015900749.1_prot_XP_016450781.1_45198 or lcl_NW_015904978.1_prot_XP_016455125.1_49084

9. Ru5P kinase, EC 2.7.1.19
   Adenosine 5-triphosphate + Ribulose 5-phosphate → Adenosine 5-diphosphate + H+, proton + Ribulose 1,5-bisphosphate  (chloroplast)
   Genes: LOC107761746 or LOC107773234 or LOC107830375 or lcl_NW_015857278.1_prot_XP_016513394.1_25942 or lcl_NW_015874452.1_prot_XP_016435498.1_31455 or lcl_NW_015897473.1_prot_XP_016448165.1_42850
   KEGG R01523

10. ATP:3-phospho-D-glycerate 1-phosphotransferase, EC 2.7.2.3
   Adenosine 5-triphosphate + 3-Phosphoglycerate ⇌ Adenosine 5-diphosphate + 3-Phospho-D-glyceroyl phosphate  (chloroplast)
   Genes: LOC107798205 or LOC107813429 or lcl_NW_015806048.1_prot_XP_016494189.1_8626 or lcl_NW_015820216.1_prot_XP_016500306.1_14147 or lcl_NW_015910306.1_prot_XP_016460362.1_53791 or lcl_NW_015915012.1_prot_XP_016464923.1_57919 or lcl_NW_015929347.1_prot_XP_016476661.1_68469 or lcl_NW_015929347.1_prot_XP_016476662.1_68468 or lcl_NW_015952925.1_prot_XP_016492345.1_82566

11. RuBisCO, EC 4.1.1.39
   H2O, water + CO2, carbon dioxide + Ribulose 1,5-bisphosphate → 2 H+, proton + 2 3-Phosphoglycerate + rubisco carboxylation/oxygenation constraint  (chloroplast)
   Genes: ((lcl_NC_001879.2_prot_NP_054507.1_33 or lcl_NC_001879.2_prot_NP_054507.1_84034 or lcl_NW_015922619.1_prot_XP_016471368.1_63718) and At1g67090) or ((lcl_NC_001879.2_prot_NP_054507.1_33 or lcl_NC_001879.2_prot_NP_054507.1_84034 or lcl_NW_015922619.1_prot_XP_016471368.1_63718) and At5g38410) or ((lcl_NC_001879.2_prot_NP_054507.1_33 or lcl_NC_001879.2_prot_NP_054507.1_84034 or lcl_NW_015922619.1_prot_XP_016471368.1_63718) and At5g38420) or ((lcl_NC_001879.2_prot_NP_054507.1_33 or lcl_NC_001879.2_prot_NP_054507.1_84034 or lcl_NW_015922619.1_prot_XP_016471368.1_63718) and At5g38430)
   KEGG R00024

Subsystem: MetaCyc:Calvin-Benson-Bassham cycle